bin1 (pavan-kumar-s/community_modelling): purine deoxyribonucleosides degradation II
Organism: an organism or community that the file does not name
13 reactions and 3 genes.

1. Adenosine aminohydrolase (rxn01137_c0), EC 3.5.4.4
   H2O + H+ + Adenosine => NH3 + Inosine  (cytosol)
   Genes: NODE_1_1329458_1330447 or NODE_2_5461_4733

2. inosine:phosphate alpha-D-ribosyltransferase (rxn01358_c0), EC 2.4.2.1
   Phosphate + Inosine <=> Ribose 1-phosphate + HYXN  (cytosol)
   Genes: NODE_2_5461_4733

3. Deoxyinosine:orthophosphate ribosyltransferase (rxn01985_c0), EC 2.4.2.1
   Phosphate + Deoxyinosine <=> HYXN + deoxyribose-1-phosphate  (cytosol)
   Genes: NODE_2_5461_4733 or NODE_5_104003_105199

4. Deoxyguanosine:orthophosphate ribosyltransferase (rxn01446_c0), EC 2.4.2.1
   Phosphate + Deoxyguanosine <=> Guanine + deoxyribose-1-phosphate  (cytosol)
   Genes: NODE_2_5461_4733 or NODE_5_104003_105199

5. guanosine:phosphate alpha-D-ribosyltransferase (rxn01548_c0), EC 2.4.2.1
   Phosphate + Guanosine <=> Ribose 1-phosphate + Guanine  (cytosol)
   Genes: NODE_2_5461_4733

6. Adenosine:phosphate alpha-D-ribosyltransferase (rxn01138_c0), EC 2.4.2.1
   Phosphate + Adenosine <=> Adenine + Ribose 1-phosphate  (cytosol)
   Genes: NODE_2_5461_4733

7. Deoxyadenosine:orthophosphate ribosyltransferase (rxn01859_c0), EC 2.4.2.1
   Phosphate + Deoxyadenosine <=> Adenine + deoxyribose-1-phosphate  (cytosol)
   Genes: NODE_2_5461_4733

8. deoxyuridine:orthophosphate 2-deoxy-D-ribosyltransferase (rxn01799_c0), EC 2.4.2.1
   Phosphate + Deoxyuridine <=> Uracil + deoxyribose-1-phosphate  (cytosol)
   Genes: NODE_2_5461_4733 or NODE_5_104003_105199

9. purine-nucleoside:phosphate ribosyltransferase (rxn01684_c0), EC 2.4.2.1
   Phosphate + Nebularine <=> Ribose 1-phosphate + Purine  (cytosol)
   Genes: NODE_2_5461_4733

10. N-Ribosylnicotinamide:orthophosphate ribosyltransferase (rxn01646_c0), EC 2.4.2.1
   Phosphate + N-Ribosylnicotinamide => H+ + Nicotinamide + Ribose 1-phosphate  (cytosol)
   Genes: NODE_2_5461_4733

11. Nicotinate D-ribonucleoside:orthophosphate ribosyltransferase (rxn01647_c0), EC 2.4.2.1
   Phosphate + Nicotinate D-ribonucleoside => H+ + Ribose 1-phosphate + Niacin  (cytosol)
   Genes: NODE_2_5461_4733

12. Xanthosine:orthophosphate ribosyltransferase (rxn01649_c0), EC 2.4.2.1
   Phosphate + Xanthosine => Ribose 1-phosphate + XAN  (cytosol)
   Genes: NODE_2_5461_4733

13. Deoxyadenosine aminohydrolase (rxn01858_c0), EC 3.5.4.4
   H2O + H+ + Deoxyadenosine => NH3 + Deoxyinosine  (cytosol)
   Genes: NODE_1_1329458_1330447 or NODE_2_5461_4733

Genes: NODE_1_1329458_1330447, NODE_2_5461_4733, NODE_5_104003_105199